Urea cycle in Streptococcus mutans ATCC 25175
Subsystem of AGORA2 Streptococcus mutans ATCC 25175, a genome-scale metabolic model of Streptococcus mutans ATCC 25175, version 2.01. It holds 6 reactions and 4 genes.

- Acetyl-CoA + L-glutamate => N-acetyl-L-glutamate(2-) + CoA + H+ in the cytosol. N-acetylglutamate synthase (EC 2.3.1.1), encoded by 1257041.3.peg.597.
- 2-acetamido-5-oxopentanoate + NADP+ + phosphate <=> N-acetyl-L-gamma-glutamyl phosphate(3-) + H+ + NADPH in the cytosol. N-acetyl-g-glutamyl-phosphate reductase (EC 1.2.1.38), encoded by 1257041.3.peg.596.
- L-Glutamate 5-semialdehyde => 1-Pyrroline-5-carboxylate + H2O + H+ in the cytosol. L-Glutamate 5-Semialdehyde Dehydratase (Spontaneous), no gene assigned.
- Carbamoyl phosphate + Ornithine <=> L-citrulline + H+ + phosphate in the cytosol. ornithine carbamoyltransferase (EC 2.1.3.3), encoded by g.31498.CDS.146.
- H+ + Ornithine => CO2 + Putrescine in the cytosol. Ornithine Decarboxylase (EC 4.1.1.17), encoded by g.31498.CDS.1389.
- S-Adenosylmethioninamine + Putrescine => 5-Methylthioadenosine + H+ + Spermidine in the cytosol. Spermidine Synthase (EC 2.5.1.16), no gene assigned.